Polyketide sugar unit biosynthesis - Streptococcus suis A7 (serotype 2)
KEGG pathway ssf00523
Organism: Streptococcus suis A7 (serotype 2) (Prokaryotes > Bacteria > Bacilli > Streptococcus)
The steps and any description are KEGG's general ones. This genome's genes are matched to them by orthology.
Class: Metabolism > Metabolism of terpenoids and polyketides

dTDP-L-Rha biosynthesis, Glc-1P => dTDP-L-Rha (module M00793, complete in this genome)
1) D-Glucose 1-phosphate => dTDP-glucose. dTTP + D-Glucose 1-phosphate <=> Diphosphate + dTDP-glucose (R02328, EC 2.7.7.24). Catalysed by glucose-1-phosphate thymidylyltransferase: SSUA7_1146.
2) dTDP-glucose => dTDP-4-oxo-6-deoxy-D-glucose. dTDP-glucose <=> dTDP-4-oxo-6-deoxy-D-glucose + H2O (R06513, EC 4.2.1.46). Catalysed by dTDP-glucose 4,6-dehydratase: SSUA7_1143.
3) dTDP-4-oxo-6-deoxy-D-glucose <=> dTDP-4-dehydro-beta-L-rhamnose (R06514, EC 5.1.3.13). Catalysed by dTDP-4-dehydrorhamnose 3,5-epimerase: SSUA7_1145.
4) dTDP-4-dehydro-beta-L-rhamnose => dTDP-L-rhamnose. dTDP-L-rhamnose + NADP+ <=> dTDP-4-dehydro-beta-L-rhamnose + NADPH + H+ (R02777, EC 1.1.1.133). Catalysed by dTDP-4-dehydrorhamnose reductase: SSUA7_1142.

Modules complete in this genome
dTDP-L-Rha biosynthesis, Glc-1P => dTDP-L-Rha (M00793)
